Pantoea.dispersa_12_model (LanCong07/maize): Channel-type facilitator
Organism: Pantoea dispersa
1 reaction.
The model file names no subsystems; reactions are grouped by the subsystem or pathway that their identifiers have in BiGG, VMH, KEGG or MetaCyc, so a group may be only a fragment of its pathway.

Boundary reactions, cytosol, both ways: Nitrite.